Pathway: Degradation of aromatic compounds - Pseudarthrobacter phenanthrenivorans
KEGG pathway apn01220
Organism: Pseudarthrobacter phenanthrenivorans (Prokaryotes > Bacteria > Actinomycetota > Pseudarthrobacter)
The steps and any description are KEGG's general ones. This genome's genes are matched to them by orthology.
Class: Pathway map

Benzoate degradation, benzoate => catechol / methylbenzoate => methylcatechol (module M00551, partly present)
1) Benzoate => (1R,6S)-1,6-Dihydroxycyclohexa-2,4-diene-1-carboxylate. Benzoate + NADH + H+ + Oxygen <=> (1R,6S)-1,6-Dihydroxycyclohexa-2,4-diene-1-carboxylate + NAD+ (R05621, EC 1.14.12.10). Catalysed by benzoate/toluate 1,2-dioxygenase subunit alpha: Asphe3_35160; benzoate/toluate 1,2-dioxygenase subunit beta: Asphe3_35150.
2) (1R,6S)-1,6-Dihydroxycyclohexa-2,4-diene-1-carboxylate => Catechol. (1R,6S)-1,6-Dihydroxycyclohexa-2,4-diene-1-carboxylate + NAD+ <=> Catechol + NADH + CO2 + H+ (R00813, EC 1.3.1.25). Catalysed by dihydroxycyclohexadiene carboxylate dehydrogenase: Asphe3_35130.
3) New starting compound: Toluate => cis-1,2-Dihydroxy-4-methylcyclohexa-3,5-diene-1-carboxylate. Toluate + Oxygen + NADH + H+ <=> cis-1,2-Dihydroxy-4-methylcyclohexa-3,5-diene-1-carboxylate + NAD+ (R05290, EC 1.14.12.-). Catalysed by benzoate/toluate 1,2-dioxygenase subunit alpha: Asphe3_35160; benzoate/toluate 1,2-dioxygenase subunit beta: Asphe3_35150.
4) cis-1,2-Dihydroxy-4-methylcyclohexa-3,5-diene-1-carboxylate => 4-Methylcatechol. cis-1,2-Dihydroxy-4-methylcyclohexa-3,5-diene-1-carboxylate + NAD+ <=> 4-Methylcatechol + CO2 + NADH + H+ (R05292, EC 1.3.1.67). Catalysed by dihydroxycyclohexadiene carboxylate dehydrogenase: Asphe3_35130.
5) New starting compound: o-Toluate => 1,2-Dihydroxy-6-methylcyclohexa-3,5-dienecarboxylate. o-Toluate + Oxygen + NADH + H+ <=> 1,2-Dihydroxy-6-methylcyclohexa-3,5-dienecarboxylate + NAD+ (R05428, EC 1.14.12.-). Catalysed by benzoate/toluate 1,2-dioxygenase subunit alpha: Asphe3_35160; benzoate/toluate 1,2-dioxygenase subunit beta: Asphe3_35150.
6) 1,2-Dihydroxy-6-methylcyclohexa-3,5-dienecarboxylate => 2,3-Dihydroxytoluene. 1,2-Dihydroxy-6-methylcyclohexa-3,5-dienecarboxylate + NAD+ <=> 2,3-Dihydroxytoluene + NADH + CO2 + H+ (R05314, EC 1.3.1.68). Catalysed by dihydroxycyclohexadiene carboxylate dehydrogenase: Asphe3_35130.
7) New starting compound: m-Methylbenzoate => 1,6-Dihydroxy-5-methylcyclohexa-2,4-dienecarboxylate. m-Methylbenzoate + NADH + Oxygen + H+ <=> 1,6-Dihydroxy-5-methylcyclohexa-2,4-dienecarboxylate + NAD+ (R05665, EC 1.14.12.-). Catalysed by benzoate/toluate 1,2-dioxygenase subunit alpha: Asphe3_35160; benzoate/toluate 1,2-dioxygenase subunit beta: Asphe3_35150.
8) 1,6-Dihydroxy-5-methylcyclohexa-2,4-dienecarboxylate => 2,3-Dihydroxytoluene. 1,6-Dihydroxy-5-methylcyclohexa-2,4-dienecarboxylate + NAD+ <=> 2,3-Dihydroxytoluene + CO2 + NADH + H+ (R05309, EC 1.3.1.-). Catalysed by dihydroxycyclohexadiene carboxylate dehydrogenase: Asphe3_35130.

Catechol ortho-cleavage, catechol => 3-oxoadipate (module M00568, partly present)
1) Catechol => cis,cis-Muconate. Catechol + Oxygen <=> cis,cis-Muconate (R00817, EC 1.13.11.1). Catalysed by catechol 1,2-dioxygenase: Asphe3_35170.
2) cis,cis-Muconate => (S)-5-Oxo-2,5-dihydrofuran-2-acetate. Reaction R06989. No gene is listed for this step.
3) (S)-5-Oxo-2,5-dihydrofuran-2-acetate <=> 2-Oxo-2,3-dihydrofuran-5-acetate (R06990, EC 5.3.3.4). Catalysed by muconolactone D-isomerase: Asphe3_35110.
4) 2-Oxo-2,3-dihydrofuran-5-acetate => 3-Oxoadipate. 2-Oxo-2,3-dihydrofuran-5-acetate + H2O <=> 3-Oxoadipate (R02991, EC 3.1.1.24). Catalysed by 3-oxoadipate enol-lactonase: Asphe3_38830.

Further reactions
Catechol => 2-Hydroxymuconate semialdehyde. Catechol + Oxygen <=> 2-Hydroxymuconate semialdehyde (R00816, EC 1.13.11.2). Catalysed by catechol 2,3-dioxygenase: Asphe3_01960, Asphe3_40510; catechol 2,3-dioxygenase: Asphe3_22180, Asphe3_23530.
4-Methylcatechol => 2-Hydroxy-5-methyl-cis,cis-muconic semialdehyde. 4-Methylcatechol + Oxygen <=> 2-Hydroxy-5-methyl-cis,cis-muconic semialdehyde (R05295, EC 1.13.11.2). Catalysed by catechol 2,3-dioxygenase: Asphe3_01960, Asphe3_40510; catechol 2,3-dioxygenase: Asphe3_22180, Asphe3_23530.
trans-Cinnamate => cis-3-(3-Carboxyethenyl)-3,5-cyclohexadiene-1,2-diol. trans-Cinnamate + Oxygen + NADH + H+ <=> cis-3-(3-Carboxyethenyl)-3,5-cyclohexadiene-1,2-diol + NAD+ (R06783, EC 1.14.12.19). Catalysed by 3-phenylpropionate/trans-cinnamate dioxygenase ferredoxin reductase component: Asphe3_12600, Asphe3_17600; 3-phenylpropionate/trans-cinnamate dioxygenase ferredoxin component: Asphe3_18240.
4-Methylbenzyl alcohol => p-Tolualdehyde. 4-Methylbenzyl alcohol + NAD+ <=> p-Tolualdehyde + NADH + H+ (R05282, EC 1.1.1.90). Catalysed by aryl-alcohol dehydrogenase: Asphe3_39910.
2-Methylbenzyl alcohol => 2-Methylbenzaldehyde. 2-Methylbenzyl alcohol + NAD+ <=> 2-Methylbenzaldehyde + NADH + H+ (R05348, EC 1.1.1.90). Catalysed by aryl-alcohol dehydrogenase: Asphe3_39910.
3-Methylbenzyl alcohol => 3-Methylbenzaldehyde. 3-Methylbenzyl alcohol + NAD+ <=> 3-Methylbenzaldehyde + NADH + H+ (R05347, EC 1.1.1.90). Catalysed by aryl-alcohol dehydrogenase: Asphe3_39910.
2-Hydroxy-5-carboxymethylmuconate semialdehyde => 5-Carboxymethyl-2-hydroxymuconate. 2-Hydroxy-5-carboxymethylmuconate semialdehyde + NAD+ + H2O <=> 5-Carboxymethyl-2-hydroxymuconate + NADH + H+ (R04418, EC 1.1.1.312, 1.2.1.60). Catalysed by 5-carboxymethyl-2-hydroxymuconic-semialdehyde dehydrogenase: Asphe3_35000; 2-hydroxy-4-carboxymuconate semialdehyde hemiacetal dehydrogenase: Asphe3_42390.
Benzyl alcohol => Benzaldehyde. Benzyl alcohol + NAD+ <=> Benzaldehyde + NADH + H+ (R01763, EC 1.1.1.90). Catalysed by aryl-alcohol dehydrogenase: Asphe3_39910.
4-Methylcatechol => 3-Methyl-cis,cis-hexadienedioate. 4-Methylcatechol + Oxygen <=> 3-Methyl-cis,cis-hexadienedioate (R05299, EC 1.13.11.1). Catalysed by catechol 1,2-dioxygenase: Asphe3_35170.
Toluate => cis-1,2-Dihydroxy-4-methylcyclohexa-3,5-diene-1-carboxylate. Toluate + Oxygen + NADPH + H+ <=> cis-1,2-Dihydroxy-4-methylcyclohexa-3,5-diene-1-carboxylate + NADP+ (R05291, EC 1.14.12.-). Catalysed by benzoate/toluate 1,2-dioxygenase subunit alpha: Asphe3_35160; benzoate/toluate 1,2-dioxygenase subunit beta: Asphe3_35150.
cis-1,2-Dihydroxy-4-methylcyclohexa-3,5-diene-1-carboxylate => 4-Methylcatechol. cis-1,2-Dihydroxy-4-methylcyclohexa-3,5-diene-1-carboxylate + NADP+ <=> 4-Methylcatechol + CO2 + NADPH + H+ (R05293, EC 1.3.1.67). Catalysed by dihydroxycyclohexadiene carboxylate dehydrogenase: Asphe3_35130.
3,4-Dihydroxybenzoate => 3-Carboxy-cis,cis-muconate. 3,4-Dihydroxybenzoate + Oxygen <=> 3-Carboxy-cis,cis-muconate (R01631, EC 1.13.11.3). Catalysed by protocatechuate 3,4-dioxygenase, alpha subunit: Asphe3_38850; protocatechuate 3,4-dioxygenase, beta subunit: Asphe3_38860.
3-Carboxy-cis,cis-muconate => 2-Carboxy-2,5-dihydro-5-oxofuran-2-acetate. 2-Carboxy-2,5-dihydro-5-oxofuran-2-acetate <=> 3-Carboxy-cis,cis-muconate (R03307, EC 5.5.1.2). Catalysed by 3-carboxy-cis,cis-muconate cycloisomerase: Asphe3_38840.
2-Carboxy-2,5-dihydro-5-oxofuran-2-acetate => 2-Oxo-2,3-dihydrofuran-5-acetate. 2-Carboxy-2,5-dihydro-5-oxofuran-2-acetate <=> 2-Oxo-2,3-dihydrofuran-5-acetate + CO2 (R03470, EC 4.1.1.44). Catalysed by 4-carboxymuconolactone decarboxylase: Asphe3_38820.
4-Hydroxybenzoate => 3,4-Dihydroxybenzoate. 4-Hydroxybenzoate + Oxygen + NADPH + H+ <=> 3,4-Dihydroxybenzoate + NADP+ + H2O (R01298, EC 1.14.13.2). Catalysed by p-hydroxybenzoate 3-monooxygenase: Asphe3_38690.
Benzoate => (1R,6S)-1,6-Dihydroxycyclohexa-2,4-diene-1-carboxylate. Benzoate + NADPH + H+ + Oxygen <=> (1R,6S)-1,6-Dihydroxycyclohexa-2,4-diene-1-carboxylate + NADP+ (R05622, EC 1.14.12.10). Catalysed by benzoate/toluate 1,2-dioxygenase subunit alpha: Asphe3_35160; benzoate/toluate 1,2-dioxygenase subunit beta: Asphe3_35150.
2,3-Dihydroxytoluene => 2-Hydroxy-6-keto-2,4-heptadienoate. 2,3-Dihydroxytoluene + Oxygen <=> 2-Hydroxy-6-keto-2,4-heptadienoate (R04089, EC 1.13.11.2). Catalysed by catechol 2,3-dioxygenase: Asphe3_01960, Asphe3_40510; catechol 2,3-dioxygenase: Asphe3_22180, Asphe3_23530.
2-Hydroxy-5-carboxymethylmuconate semialdehyde => 5-Carboxymethyl-2-hydroxymuconate. 2-Hydroxy-5-carboxymethylmuconate semialdehyde + NADP+ + H2O <=> 5-Carboxymethyl-2-hydroxymuconate + NADPH + H+ (R04419, EC 1.1.1.312). Catalysed by 2-hydroxy-4-carboxymuconate semialdehyde hemiacetal dehydrogenase: Asphe3_42390.
epsilon-Caprolactone => 6-Hydroxyhexanoic acid. epsilon-Caprolactone + H2O <=> 6-Hydroxyhexanoic acid (R03751, EC 3.1.1.17). Catalysed by gluconolactonase: Asphe3_17430.
Adipate semialdehyde => Adipate. Adipate semialdehyde + NADP+ + H2O <=> Adipate + NADPH + H+ (R05099, EC 1.2.1.4). Catalysed by NADP-dependent aldehyde dehydrogenase: Asphe3_32640.
3-Vinylcatechol => 2-Hydroxy-6-oxoocta-2,4,7-trienoate. 3-Vinylcatechol + Oxygen <=> 2-Hydroxy-6-oxoocta-2,4,7-trienoate (R05404, EC 1.13.11.2). Catalysed by catechol 2,3-dioxygenase: Asphe3_01960, Asphe3_40510; catechol 2,3-dioxygenase: Asphe3_22180, Asphe3_23530.
2-Chloromaleylacetate => 2-Maleylacetate. 2-Chloromaleylacetate + NADH <=> 2-Maleylacetate + NAD+ + Cl- (R05355, EC 1.3.1.32). Catalysed by maleylacetate reductase: Asphe3_40440.
Phenylpropanoate => cis-3-(Carboxy-ethyl)-3,5-cyclo-hexadiene-1,2-diol. Phenylpropanoate + Oxygen + NADH + H+ <=> cis-3-(Carboxy-ethyl)-3,5-cyclo-hexadiene-1,2-diol + NAD+ (R06782, EC 1.14.12.19). Catalysed by 3-phenylpropionate/trans-cinnamate dioxygenase ferredoxin reductase component: Asphe3_12600, Asphe3_17600; 3-phenylpropionate/trans-cinnamate dioxygenase ferredoxin component: Asphe3_18240.
1-Hydroxymethylnaphthalene => 1-Naphthaldehyde. 1-Hydroxymethylnaphthalene + NAD+ <=> 1-Naphthaldehyde + NADH + H+ (R06917, EC 1.1.1.1). Catalysed by alcohol dehydrogenase, propanol-preferring: Asphe3_20930, Asphe3_29180.
(2-Naphthyl)methanol => 2-Naphthaldehyde. (2-Naphthyl)methanol + NAD+ <=> 2-Naphthaldehyde + NADH + H+ (R06927, EC 1.1.1.1). Catalysed by alcohol dehydrogenase, propanol-preferring: Asphe3_20930, Asphe3_29180.
2-Bromomaleylacetate => 2-Maleylacetate. 2-Bromomaleylacetate + NADH + H+ <=> 2-Maleylacetate + NAD+ + Bromide (R07781, EC 1.3.1.32). Catalysed by maleylacetate reductase: Asphe3_40440.
2-Fluorobenzoate => 6-Fluorocyclohexadiene-cis,cis-1,2-diol-1-carboxylate. 2-Fluorobenzoate + NADH + H+ + Oxygen <=> 6-Fluorocyclohexadiene-cis,cis-1,2-diol-1-carboxylate + NAD+ (R08101, EC 1.14.12.10). Catalysed by benzoate/toluate 1,2-dioxygenase subunit alpha: Asphe3_35160; benzoate/toluate 1,2-dioxygenase subunit beta: Asphe3_35150.
3-Fluorobenzoate => 5-Fluorocyclohexadiene-cis,cis-1,2-diol-1-carboxylate. 3-Fluorobenzoate + NADH + H+ + Oxygen <=> 5-Fluorocyclohexadiene-cis,cis-1,2-diol-1-carboxylate + NAD+ (R08109, EC 1.14.12.10). Catalysed by benzoate/toluate 1,2-dioxygenase subunit alpha: Asphe3_35160; benzoate/toluate 1,2-dioxygenase subunit beta: Asphe3_35150.
5-Fluorocyclohexadiene-cis,cis-1,2-diol-1-carboxylate => 4-Fluorocatechol. 5-Fluorocyclohexadiene-cis,cis-1,2-diol-1-carboxylate + NAD+ <=> 4-Fluorocatechol + NADH + CO2 + H+ (R08112, EC 1.3.1.25). Catalysed by dihydroxycyclohexadiene carboxylate dehydrogenase: Asphe3_35130.
4-Fluorobenzoate => 4-Fluorocyclohexadiene-cis,cis-1,2-diol-1-carboxylate. 4-Fluorobenzoate + NADH + H+ + Oxygen <=> 4-Fluorocyclohexadiene-cis,cis-1,2-diol-1-carboxylate + NAD+ (R08110, EC 1.14.12.10). Catalysed by benzoate/toluate 1,2-dioxygenase subunit alpha: Asphe3_35160; benzoate/toluate 1,2-dioxygenase subunit beta: Asphe3_35150.
4-Fluorocyclohexadiene-cis,cis-1,2-diol-1-carboxylate => 4-Fluorocatechol. 4-Fluorocyclohexadiene-cis,cis-1,2-diol-1-carboxylate + NAD+ <=> 4-Fluorocatechol + NADH + CO2 + H+ (R08113, EC 1.3.1.25). Catalysed by dihydroxycyclohexadiene carboxylate dehydrogenase: Asphe3_35130.
